KBase model GCF_000214785.1: Terpenoid backbone biosynthesis
Organism: Lactobacillus kefiranofaciens subsp. kefiranofaciens
9 reactions and 7 genes.
The model file names no subsystems; reactions are grouped by the subsystem or pathway that their identifiers have in BiGG, VMH, KEGG or MetaCyc, so a group may be only a fragment of its pathway.

1. (R)-Mevalonate:NADP+ oxidoreductase (CoA acylating) (rxn01501_c0), EC 1.1.1.34
   2 NADPH + 2 H+ + HMG-CoA -> 2 NADP + CoA + Mevalonic acid  (cytosol)

2. ATP:(R)-mevalonate 5-phosphotransferase (rxn01607_c0), EC 2.7.1.36
   ATP + Mevalonic acid <-> ADP + H+ + 5-phosphomevalonate  (cytosol)
   Genes: WANG_RS02855

3. ATP:(R)-5-phosphomevalonate phosphotransferase (rxn02322_c0), EC 2.7.4.2
   ATP + H+ + 5-phosphomevalonate <-> ADP + 5-diphosphomevalonate  (cytosol)
   Genes: WANG_RS02845

4. ATP:(R)-5-diphosphomevalonate carboxy-lyase (adding ATP; isopentenyl-diphosphate-forming) (rxn00829_c0), EC 4.1.1.33
   ATP + 5-diphosphomevalonate -> ADP + Phosphate + CO2 + Isopentenyldiphosphate  (cytosol)
   Genes: WANG_RS02850

5. trans,trans-Farnesyl-diphosphate:isopentenyl-diphosphate farnesyltranstransferase (rxn01486_c0), EC 2.5.1.29
   Isopentenyldiphosphate + Farnesyldiphosphate -> PPi + H+ + Geranylgeranyl diphosphate  (cytosol)
   Genes: WANG_RS01000

6. Isopentenyl-diphosphate delta3-delta2-isomerase (rxn00830_c0), EC 5.3.3.2
   Isopentenyldiphosphate <-> DMAPP  (cytosol)
   Genes: WANG_RS02840

7. Dimethylallyl-diphosphate:isopentenyl-diphosphate (rxn01213_c0), EC 2.5.1.1
   Isopentenyldiphosphate + DMAPP -> PPi + H+ + Geranyldiphosphate  (cytosol)
   Genes: WANG_RS02200

8. Geranyl-diphosphate:isopentenyl-diphosphate geranyltrans-transferase (rxn01466_c0), EC 2.5.1.10
   Isopentenyldiphosphate + Geranyldiphosphate -> PPi + H+ + Farnesyldiphosphate  (cytosol)
   Genes: WANG_RS02200

9. Undecaprenyl diphosphate synthase (rxn09345_c0), EC 2.5.1.31
   8 Isopentenyldiphosphate + Farnesyldiphosphate <-> 8 PPi + 8 H+ + Bactoprenyl diphosphate  (cytosol)
   Genes: WANG_RS02470

Genes: WANG_RS01000, WANG_RS02840, WANG_RS02850, WANG_RS02855, WANG_RS02200, WANG_RS02845, WANG_RS02470